One subsystem of Wolbachia sp. endosymbiont of Drosophila melanogaster (ModelSEED/ProjectNotebooks), a genome-scale metabolic model of Wolbachia sp.: 6 reactions and 4 genes.
The model file names no subsystems; reactions are grouped by the subsystem or pathway that their identifiers have in BiGG, VMH, KEGG or MetaCyc, so a group may be only a fragment of its pathway.

1. 5-methyltetrahydrofolate:NADP+ oxidoreductase, EC 1.5.1.20
   NADP + 5-Methyltetrahydrofolate <=> 5-10-Methylenetetrahydrofolate + H+ + NADPH  (cytosol)
   Genes: GAP

2. 5,10-methylenetetrahydrofolate:NADP+ oxidoreductase, EC 1.5.1.5
   NADP + 5-10-Methylenetetrahydrofolate <=> 5-10-Methenyltetrahydrofolate + NADPH  (cytosol)
   Genes: peg_493

3. 5,10-Methenyltetrahydrofolate 5-hydrolase(decyclizing), EC 3.5.4.9
   5-10-Methenyltetrahydrofolate + H2O <=> 10-Formyltetrahydrofolate + H+  (cytosol)
   Genes: peg_493

4. 5-Formyltetrahydrofolate cyclo-ligase (ADP-forming), EC 6.3.3.2
   5-Formyltetrahydrofolate + ATP => 5-10-Methenyltetrahydrofolate + Phosphate + ADP  (cytosol)
   Genes: peg_1143

5. 5,6,7,8-Tetrahydrofolate:NADP+ oxidoreductase, EC 1.5.1.3
   NADP + Tetrahydrofolate <=> H+ + Dihydrofolate + NADPH  (cytosol)
   Genes: peg_795

6. Dihydrofolate:NADP+ oxidoreductase, EC 1.5.1.3
   NADP + Dihydrofolate <=> Folate + H+ + NADPH  (cytosol)
   Genes: peg_795

Genes: GAP, peg_493, peg_1143, peg_795

Subsystem: One carbon pool by folate